THRBIOSYN-GS in an organism or community that the file does not name
Subsystem of DP (cumbof/muODE), a genome-scale metabolic model of an organism or community that the file does not name. It holds 4 reactions and 3 genes.

- ATP + L-Aspartate ⇌ ADP + 4-Phospho-L-aspartate in the cytosol. ATP:L-aspartate 4-phosphotransferase (EC 2.7.2.4), encoded by DS996355_1_456.
- Phosphate + NADP + L-Aspartate4-semialdehyde ⇌ H+ + NADPH + 4-Phospho-L-aspartate in the cytosol. L-Aspartate-4-semialdehyde:NADP+ oxidoreductase (phosphorylating) (EC 1.2.1.11), encoded by DS996359_1_265.
- H+ + NADH + L-Aspartate4-semialdehyde → NAD + L-Homoserine in the cytosol. L-Homoserine:NAD+ oxidoreductase (EC 1.1.1.3), encoded by DS996359_1_165.
- H+ + NADPH + L-Aspartate4-semialdehyde → NADP + L-Homoserine in the cytosol. L-Homoserine:NADP+ oxidoreductase (EC 1.1.1.3), encoded by DS996359_1_165.

Genes: DS996355_1_456, DS996359_1_165, DS996359_1_265